One subsystem of 1547597.7 (emmamglass/ProbioticsAndWomensHealth), a genome-scale metabolic model of Sanguibacteroides justesenii: 6 reactions and 8 genes.
The model file names no subsystems; reactions are grouped by the subsystem or pathway that their identifiers have in BiGG, VMH, KEGG or MetaCyc, so a group may be only a fragment of its pathway.
The model names genes by KEGG entries, such as buy:D8S85_03405. These are probably homologs, not this organism's own genes.

- Propionate + ATP ⇌ Propionyl phosphate + ADP in the cytosol. ATP:propanoate phosphotransferase (EC 2.7.2.1, 2.7.2.15), encoded by buy:D8S85_03405.
- Phosphate + Propionyl-CoA ⇌ CoA + Propionyl phosphate in the cytosol. PTAALT-RXN (EC 2.3.1.-, 2.3.1.222, 2.3.1.8), encoded by buy:D8S85_03400 or aell:AELL_2682.
- Propionate + ATP + CoA ⇌ ADP + Phosphate + Propionyl-CoA in the cytosol. Propanoate:CoA ligase (ADP-forming) (EC 6.2.1.13), encoded by tlt:OCC_11562.
- Glycerone-phosphate → Phosphate + 2-Oxopropanal in the cytosol. Glycerone-Phosphate Phosphate-Lyase (Methylglyoxal-Forming) (EC 4.2.3.3), encoded by buy:D8S85_17145.
- NADPH + H+ + 2-Oxopropanal ⇌ Acetol + NADP in the cytosol. R02528 (EC 1.1.1.-), encoded by buy:D8S85_03365.
- Acetate + Acetoacetyl-CoA ⇌ Acetyl-CoA + Acetoacetate in the cytosol. Acetoacetyl-CoA:acetate CoA-transferase (EC 2.8.3.-, 2.8.3.8), encoded by buy:D8S85_10255 or buy:D8S85_10205.

Genes: buy:D8S85_03405, tlt:OCC_11562, buy:D8S85_17145, buy:D8S85_03365, buy:D8S85_10255, buy:D8S85_10205, buy:D8S85_03400, aell:AELL_2682

Subsystem: Propanoate metabolism